One subsystem of 763034.3 (emmamglass/ProbioticsAndWomensHealth), a genome-scale metabolic model of Bacteroides fluxus YIT 12057: 30 reactions and 34 genes.
The model file names no subsystems; reactions are grouped by the subsystem or pathway that their identifiers have in BiGG, VMH, KEGG or MetaCyc, so a group may be only a fragment of its pathway.
The model names genes by KEGG entries, such as ial:IALB_0540. These are probably homologs, not this organism's own genes.

1. Hydroxymethylbilane hydro-lyase(cyclizing), EC 4.2.1.75
   Hydroxymethylbilane <=> UroporphyrinogenIII + H2O  (cytosol)
   Genes: ial:IALB_0540 or bhl:Bache_0760

2. S-Adenosyl-L-Methionine:Cobalt-Precorrin-5B (C1)-Methyltransferase, EC 2.1.1.195
   Cobalt-precorrin 5B + S-Adenosyl-L-methionine <=> Cobalt-precorrin 6 + S-Adenosyl-homocysteine + H+  (cytosol)
   Genes: fpr:FP2_02770 or fpa:FPR_29210 or pth:PTH_0951 or bhl:Bache_2213

3. S-Adenosyl-L-methionine:precorrin-4 C20-methyltransferase, EC 2.1.1.130
   Precorrin 2 + S-Adenosyl-L-methionine <=> Precorrin 3A + S-Adenosyl-homocysteine + H+  (cytosol)
   Genes: bhl:Bache_2204

4. S-adenosyl-L-methionine:cobalt-factor-II C20-methyltransferase, EC 2.1.1.151
   Cobalt-precorrin 2 + S-Adenosyl-L-methionine <=> Cobalt-factor III + S-Adenosyl-homocysteine + H+  (cytosol)
   Genes: bhl:Bache_2204

5. S-Adenosyl-L-Methionine:1-Precorrin-6Y C5,15-Methyltransferase (C-12-Decarboxylating), EC 2.1.1.132
   Precorrin 6B + 2 S-Adenosyl-L-methionine <=> Precorrin 8 + CO2 + 2 S-Adenosyl-homocysteine + 2 H+  (cytosol)
   Genes: bhl:Bache_2215

6. S-adenosyl-L-methionine:precorrin-4 C11 methyltransferase, EC 2.1.1.133
   Precorrin 4 + S-Adenosyl-L-methionine <=> Precorrin 5 + S-Adenosyl-homocysteine + H+  (cytosol)
   Genes: lsz:JCM16776_0082

7. Precorrin-4 C11-Methyltransferase, EC 2.1.1.133
   Cobalt-precorrin 4 + S-Adenosyl-L-methionine <=> Cobalt-precorrin 5 + S-Adenosyl-homocysteine  (cytosol)
   Genes: lsz:JCM16776_0082

8. S-Adenosyl-L-methionine:precorrin-3B C17-methyltransferase, EC 2.1.1.131
   Precorrin 3B + S-Adenosyl-L-methionine <=> Precorrin 4 + S-Adenosyl-homocysteine + 2 H+  (cytosol)
   Genes: tfr:BR63_04725 or fgo:C4N16_00305

9. precorrin-3B C17-methyltransferase, EC 2.1.1.131
   Cobalt-precorrin 3 + S-Adenosyl-L-methionine <=> Cobalt-precorrin 4 + S-Adenosyl-homocysteine + H+  (cytosol)
   Genes: tfr:BR63_04725 or fgo:C4N16_00305

10. (S)-4-Amino-5-oxopentanoate 4,5-aminomutase, EC 5.4.3.8
   L-Glutamate1-semialdehyde <=> 5-Aminolevulinate  (cytosol)
   Genes: lis:LIL_11808

11. Ferroxidase, Iron Ii:Oxygen Oxidoreductase, EC 1.16.3.1
   4 Fe2+ + O2 + 4 H+ <=> 4 fe3 + 2 H2O  (cytosol)
   Genes: pbor:BSF38_03864

12. Heme O Biosynthesis, EC 2.5.1.-
   Heme + Farnesyldiphosphate + H2O <=> hemeO + PPi + H+  (cytosol)
   Genes: bzg:C4H11_13110

13. Coproporphyrinogen-Iii:S-Adenosyl-L-Methionine Oxidoreductase(Decarboxylating), EC 1.3.98.3, 1.3.99.22
   CoproporphyrinogenIII + 2 S-Adenosyl-L-methionine <=> ProtoporphyrinogenIX + 2 CO2 + 2 L-Methionine + 2 5'-Deoxyadenosine  (cytosol)
   Genes: csr:Cspa_c34350 or pet:PEIBARAKI_5567 or buy:D8S85_13420

14. Anaerobic Cobalt Chelatase, EC 4.99.1.3
   Co2+ + Sirohydrochlorin <=> 2 H+ + Cobalt-precorrin 2  (cytosol)
   Genes: kal:KALB_1452 or bun:Bun01g_25530 or bun:Bun01g_25600

15. Magnesium-protoporphyrin IX chelatase, EC 6.6.1.1
   Mg + Protoporphyrin + H2O + ATP <=> Mg-protoporphyrin IX + ADP + Phosphate + 3 H+  (cytosol)
   Genes: puf:UFO1_1909 or mka:MK0192 or rbl:B6K69_03420 or paut:Pdca_14000

16. L-threonine-O-3-phosphate carboxy-lyase, EC 4.1.1.81
   L-Threonine phosphate + H+ => (R)-1-Aminopropan-2-yl phosphate + CO2  (cytosol)
   Genes: bun:Bun01g_25790

17. Adenosylcobinamide-Phosphate Synthase, EC 6.3.1.10
   Adenosylcobyric acid + ATP + (R)-1-Aminopropan-2-yl phosphate <=> Adenosyl cobinamide phosphate + ADP + Phosphate + H+  (cytosol)
   Genes: bhl:Bache_2256

18. rxn04413, EC 2.7.1.156
   GTP + Adenosyl cobinamide <=> GDP + H+ + Adenosyl cobinamide phosphate  (cytosol)
   Genes: bun:Bun01g_25860

19. Adenosyl cobinamide phosphate guanyltransferase, EC 2.7.7.62
   GTP + Adenosyl cobinamide phosphate <=> Adenosylcobinamide-GDP + PPi  (cytosol)
   Genes: bun:Bun01g_25860

20. Cobs, EC 2.7.8.26
   Adenosylcobinamide-GDP + alpha-Ribazole <=> H+ + GMP + Calomide  (cytosol)
   Genes: bhl:Bache_2260

21. Atp:Cob(I)Alamin Co-Beta-Adenosyltransferase, EC 2.5.1.17
   Cbl + ATP <=> Calomide + Triphosphate  (cytosol)
   Genes: bhl:Bache_1017 or bhl:Bache_2250

22. ATP:cobinamide Cobeta-adenosyltransferase, EC 2.5.1.17
   Cobinamide + ATP <=> Triphosphate + Adenosyl cobinamide  (cytosol)
   Genes: bhl:Bache_1017 or bhl:Bache_2250

23. ATP:cob(I)yrinic acid-a,c-diamide Cobeta-adenosyltransferase, EC 2.5.1.17
   Cob(I)yrinate diamide + ATP <=> Adenosyl cobyrinate diamide + Triphosphate  (cytosol)
   Genes: bhl:Bache_1017 or bhl:Bache_2250

24. adenosylcobyric acid synthase (glutamine-hydrolysing), EC 6.3.5.10
   4 H2O + 4 ATP + 4 L-Glutamine + Adenosyl cobyrinate diamide <=> Adenosylcobyric acid + 4 ADP + 4 Phosphate + 4 L-Glutamate + 4 H+  (cytosol)
   Genes: bhl:Bache_2254

25. Cobyrinate:L-Glutamine Amido-Ligase (Adp-Forming), EC 6.3.5.11
   Cobyrinate + 2 H2O + 2 ATP + 2 L-Glutamine <=> Cob(II)yrinate diamide + 2 ADP + 2 Phosphate + 2 L-Glutamate + 2 H+  (cytosol)
   Genes: bhl:Bache_2233

26. rxn06887, EC 6.3.5.9
   Hydrogenobyrinate + 2 H2O + 2 ATP + 2 L-Glutamine <=> Hydrogenobyrinate diamide + 2 ADP + 2 Phosphate + 2 L-Glutamate + 2 H+  (cytosol)
   Genes: bhl:Bache_2233

27. adenosylcobyric acid:(R)-1-aminopropan-2-ol ligase (ADP-forming), EC 6.3.1.10
   1-Aminopropan-2-ol + ATP + Adenosylcobyric acid <=> Adenosyl cobinamide + ADP + Phosphate + H+  (cytosol)
   Genes: bhl:Bache_2256

28. Adenosyl cobinamide kinase, EC 2.7.1.156
   Adenosyl cobinamide + ATP <=> Adenosyl cobinamide phosphate + ADP + H+  (cytosol)
   Genes: bun:Bun01g_25860

29. CobT, EC 2.4.2.21
   Dimethylbenzimidazole + Nicotinate ribonucleotide <=> H+ + Niacin + alpha-Ribazole 5'-phosphate  (cytosol)
   Genes: bun:Bun01g_25850

30. alpha-ribazole 5-phosphate phosphatase, EC 3.1.3.73
   alpha-Ribazole 5'-phosphate + H2O => alpha-Ribazole + Phosphate  (cytosol)
   Genes: bhl:Bache_2259

Subsystem: Porphyrin and chlorophyll metabolism